SRR9220382.asm1 (Gibbons-Lab/2021_microbiome_course_data): Metabolite Repair
Organism: an organism or community that the file does not name
8 reactions and 2 genes.
The model file names no subsystems; reactions are grouped by the subsystem or pathway that their identifiers have in BiGG, VMH, KEGG or MetaCyc, so a group may be only a fragment of its pathway.

- H2O + NADH → (R)-NADHX in the cytosol. NADH hydratase, encoded by k141_8_57 (can also be spontaneous).
- Adenosine 5'-(3-{5-[(2S)-5-carbamoyl-2-hydroxy-3,4-dihydropyridin-1-yl]-5-deoxy-?-D-ribofuranosyl} dihydrogen diphosphate) ⇌ (R)-NADHX in the cytosol. NADHX epimerase, encoded by k141_19_353.
- H2O + NADH → Adenosine 5'-(3-{5-[(2S)-5-carbamoyl-2-hydroxy-3,4-dihydropyridin-1-yl]-5-deoxy-?-D-ribofuranosyl} dihydrogen diphosphate) in the cytosol. NADH hydratase, encoded by k141_8_57 (can also be spontaneous).
- ADP + Adenosine 5'-(3-{5-[(2S)-5-carbamoyl-2-hydroxy-3,4-dihydropyridin-1-yl]-5-deoxy-?-D-ribofuranosyl} dihydrogen diphosphate) → AMP + H+ + NADH + Phosphate in the cytosol. NADHX dehydratase, encoded by k141_19_353.
- H2O + NADPH → (R)-NADPHX in the cytosol. NADPH hydratase, encoded by k141_8_57 (can also be spontaneous).
- (R)-NADPHX ⇌ (S)-NADPHX in the cytosol. NADPHX epimerase, encoded by k141_19_353.
- ADP + (S)-NADPHX → AMP + H+ + NADPH + Phosphate in the cytosol. NADPHX dehydratase, encoded by k141_19_353.
- H2O + NADPH → (S)-NADPHX in the cytosol. NADPH hydratase, encoded by k141_8_57 (can also be spontaneous).